Lactobacillus acidophilus strain KLDS 1.0901 (Tjmoutinho/Lactobacillus): D-Glutamine and D-glutamate metabolism
Organism: Lactobacillus acidophilus
3 reactions and 3 genes.
The model file names no subsystems; reactions are grouped by the subsystem or pathway that their identifiers have in BiGG, VMH, KEGG or MetaCyc, so a group may be only a fragment of its pathway.

reaction | equation | compartment | EC | gene rule | PMID
glutamate racemase | L-Glutamate <=> D-Glutamate | cytosol | 5.1.1.3 | 1579__SBML_DOT1SBML_DOT__peg_._1876 or 1579__SBML_DOT1SBML_DOT__peg_._1143 | -
UDP-N-acetylmuramoyl-L-alanine:D-glutamate ligase(ADP-forming) | ATP + D-Glutamate + UDP-N-acetylmuramoyl-L-alanine => ADP + Phosphate + H+ + UDP-N-acetylmuramoyl-L-alanyl-D-glutamate | cytosol | 6.3.2.9 | 1579__SBML_DOT1SBML_DOT__peg_._1184 | -
UDP-N-acetylmuramate:L-alanine ligase (ADP-forming) | ATP + L-Alanine + UDP-MurNAc => ADP + Phosphate + H+ + UDP-N-acetylmuramoyl-L-alanine | cytosol | 6.3.2.8 | - | -